Microbial metabolism in diverse environments - Pseudomonas extremorientalis 1502IPR-01
KEGG pathway pext01120
Organism: Pseudomonas extremorientalis 1502IPR-01
The steps and any description are KEGG's general ones. This genome's genes are matched to them by orthology.
Only part of this genome's gene assignments is listed here.
Class: Pathway map

## Catechol ortho-cleavage, catechol => 3-oxoadipate (module M00568, partly present)
(1) Catechol <=> cis,cis-Muconate. Catechol + Oxygen <=> cis,cis-Muconate (R00817, EC 1.13.11.1). Catalysed by catechol 1,2-dioxygenase: catA (LUU92_24335).
(2) cis,cis-Muconate <=> (S)-5-Oxo-2,5-dihydrofuran-2-acetate. Reaction R06989.
(3) (S)-5-Oxo-2,5-dihydrofuran-2-acetate <=> 2-Oxo-2,3-dihydrofuran-5-acetate (R06990, EC 5.3.3.4). Catalysed by muconolactone D-isomerase: catC (LUU92_24340).
(4) 2-Oxo-2,3-dihydrofuran-5-acetate <=> 3-Oxoadipate. 2-Oxo-2,3-dihydrofuran-5-acetate + H2O <=> 3-Oxoadipate (R02991, EC 3.1.1.24). Catalysed by 3-oxoadipate enol-lactonase: pcaD (LUU92_07095).

## Pentose phosphate pathway, oxidative phase, glucose-6P => ribulose-5P (module M00006, partly present)
(1) beta-D-Glucose 6-phosphate <=> D-Glucono-1,5-lactone 6-phosphate. Reaction R02736 or R10907.
(2) D-Glucono-1,5-lactone 6-phosphate <=> 6-Phospho-D-gluconate. Reaction R02035.
(3) 6-Phospho-D-gluconate <=> D-Ribulose 5-phosphate. 6-Phospho-D-gluconate + NADP+ <=> D-Ribulose 5-phosphate + CO2 + NADPH + H+ (R01528, EC 1.1.1.44). Catalysed by 6-phosphogluconate dehydrogenase: gnd (LUU92_12810). Alternatively: 6-Phospho-D-gluconate + NAD+ <=> D-Ribulose 5-phosphate + CO2 + NADH + H+ (R10221, EC 1.1.1.343). Catalysed by 6-phosphogluconate dehydrogenase: gnd.

## Further reactions
- Acetyl-CoA <=> Malonyl-CoA. ATP + Acetyl-CoA + HCO3- <=> ADP + Orthophosphate + Malonyl-CoA (R00742, EC 6.4.1.2). Catalysed by acetyl-CoA carboxylase, biotin carboxylase subunit: accC (LUU92_03235); acetyl-CoA carboxylase carboxyl transferase subunit beta: accD (LUU92_19180).
- Phosphoenolpyruvate <=> Oxaloacetate. Orthophosphate + Oxaloacetate <=> H2O + Phosphoenolpyruvate + CO2 (R00345, EC 4.1.1.31). Catalysed by phosphoenolpyruvate carboxylase: ppc (LUU92_06415).
- Succinate <=> Succinyl-CoA. ATP + Succinate + CoA <=> ADP + Orthophosphate + Succinyl-CoA (R00405, EC 6.2.1.5). Catalysed by succinyl-CoA synthetase alpha subunit: sucD (LUU92_09335); succinyl-CoA synthetase beta subunit: sucC (LUU92_09330).
- Isocitrate <=> cis-Aconitate. Isocitrate <=> cis-Aconitate + H2O (R01900, EC 4.2.1.3). Catalysed by aconitate hydratase 2 / 2-methylisocitrate dehydratase: acnB (LUU92_15505).
- cis-Aconitate <=> Citrate. Citrate <=> cis-Aconitate + H2O (R01325, EC 4.2.1.3). Catalysed by aconitate hydratase 2 / 2-methylisocitrate dehydratase: acnB.
- 2-Oxoglutarate <=> L-Glutamate. L-Glutamate + NADP+ + H2O <=> 2-Oxoglutarate + Ammonia + NADPH + H+ (R00248, EC 1.4.1.13, 1.4.1.4). Catalysed by glutamate dehydrogenase (NADP+): gdhA (LUU92_24900); glutamate synthase (NADPH) large chain: gltB (LUU92_02220).
- D-Glyceraldehyde 3-phosphate <=> Glycerone phosphate (R01015, EC 5.3.1.1). Catalysed by triosephosphate isomerase (TIM): tpiA (LUU92_24700).
- L-Aspartate <=> 4-Phospho-L-aspartate. ATP + L-Aspartate <=> ADP + 4-Phospho-L-aspartate (R00480, EC 2.7.2.4). Catalysed by aspartate kinase: LUU92_22095.
- Sulfate <=> Adenylyl sulfate. ATP + Sulfate <=> Diphosphate + Adenylyl sulfate (R00529, EC 2.7.7.4). Catalysed by sulfate adenylyltransferase subunit 2: cysD (LUU92_03995).
- (Z)-But-2-ene-1,2,3-tricarboxylate <=> (2S,3R)-3-Hydroxybutane-1,2,3-tricarboxylate. (2S,3R)-3-Hydroxybutane-1,2,3-tricarboxylate <=> (Z)-But-2-ene-1,2,3-tricarboxylate + H2O (R04425, EC 4.2.1.99). Catalysed by aconitate hydratase 2 / 2-methylisocitrate dehydratase: acnB.
- Fumarate + Acetoacetate <=> 4-Fumarylacetoacetate. Acetoacetate + Fumarate <=> 4-Fumarylacetoacetate + H2O (R01364, EC 3.7.1.2). Catalysed by fumarylacetoacetase: fahA (LUU92_05415).
- Pyruvate <=> Phosphoenolpyruvate. ATP + Pyruvate <=> ADP + Phosphoenolpyruvate (R00200, EC 2.7.1.40). Catalysed by pyruvate kinase: pyk (LUU92_09210), pyk (LUU92_23150).
- Pyruvate <=> Acetyl-CoA. Pyruvate + CoA + NAD+ <=> Acetyl-CoA + CO2 + NADH + H+ (R00209, EC 1.2.1.104). Catalysed by pyruvate dehydrogenase E1 component: aceE (LUU92_02445), aceE (LUU92_18010); dihydrolipoyl dehydrogenase: lpdA (LUU92_09325), lpdA (LUU92_18355).
- 4-Methylcatechol <=> 3-Methyl-cis,cis-hexadienedioate. 4-Methylcatechol + Oxygen <=> 3-Methyl-cis,cis-hexadienedioate (R05299, EC 1.13.11.1). Catalysed by catechol 1,2-dioxygenase: catA.
- L-Glutamate <=> L-Glutamine. 2 L-Glutamate + NADP+ <=> L-Glutamine + 2-Oxoglutarate + NADPH + H+ (R00114, EC 1.4.1.13). Catalysed by glutamate synthase (NADPH) large chain: gltB.
- 2-Oxoglutarate <=> Succinyl-CoA. 2-Oxoglutarate + CoA + NAD+ <=> Succinyl-CoA + CO2 + NADH + H+ (R08549, EC 1.2.1.105). Catalysed by dihydrolipoyl dehydrogenase: lpdA; 2-oxoglutarate dehydrogenase E2 component (dihydrolipoamide succinyltransferase): odhB (LUU92_09320).
- L-Glutamate <=> L-Glutamyl-tRNA(Glu). tRNA(Glu) + L-Glutamate + ATP <=> L-Glutamyl-tRNA(Glu) + Diphosphate + AMP (R05578, EC 6.1.1.17). Catalysed by glutamyl-tRNA synthetase: gltX (LUU92_19290).
- L-Glutamyl-tRNA(Glu) <=> (S)-4-Amino-5-oxopentanoate. L-Glutamyl-tRNA(Glu) + NADPH + H+ <=> (S)-4-Amino-5-oxopentanoate + tRNA(Glu) + NADP+ (R04109, EC 1.2.1.70). Catalysed by glutamyl-tRNA reductase: hemA (LUU92_03880).
- Porphobilinogen <=> Hydroxymethylbilane. 4 Porphobilinogen + H2O <=> Hydroxymethylbilane + 4 Ammonia (R00084, EC 2.5.1.61). Catalysed by hydroxymethylbilane synthase: hemC (LUU92_27865).
- Isocitrate <=> Glyoxylate. Isocitrate <=> Succinate + Glyoxylate (R00479, EC 4.1.3.1). Catalysed by isocitrate/methylisocitrate lyase: aceA (LUU92_17260).
- 4-Maleylacetoacetate <=> 4-Fumarylacetoacetate (R03181, EC 5.2.1.2). Catalysed by maleylacetoacetate isomerase: maiA (LUU92_05420).
- 4-Hydroxybenzoate <=> Phenol. 4-Hydroxybenzoate <=> Phenol + CO2 (R01238, EC 4.1.1.61). Catalysed by flavin prenyltransferase: ubiX (LUU92_25450).
- 3,4-Dihydroxybenzoate <=> 3-Carboxy-cis,cis-muconate. 3,4-Dihydroxybenzoate + Oxygen <=> 3-Carboxy-cis,cis-muconate (R01631, EC 1.13.11.3). Catalysed by protocatechuate 3,4-dioxygenase, beta subunit: pcaH (LUU92_07075).
- 4-Hydroxybenzoate <=> 4-Hydroxybenzoyl-CoA. 4-Hydroxybenzoyl-CoA + H2O <=> 4-Hydroxybenzoate + CoA (R01301, EC 3.1.2.23). Catalysed by 4-hydroxybenzoyl-CoA thioesterase: ybgC (LUU92_22970).
- Formaldehyde <=> Formate. Formaldehyde + NAD+ + H2O <=> Formate + NADH + H+ (R00604, EC 1.2.1.46). Catalysed by glutathione-independent formaldehyde dehydrogenase: fdhA (LUU92_26520).
- (S)-Allantoin <=> Allantoate. (S)-Allantoin + H2O <=> Allantoate (R02425, EC 3.5.2.5). Catalysed by allantoinase: puuE (LUU92_20165).
- Allantoate <=> (S)-Ureidoglycolate + Urea. Allantoate + H2O <=> (S)-Ureidoglycolate + Urea (R02422, EC 3.5.3.4). Catalysed by allantoicase: alc (LUU92_20175).
- Urea <=> HCO3- + Ammonia. Urea + 2 H2O <=> HCO3- + 2 Ammonia (R13420, EC 3.5.1.5). Catalysed by urease subunit alpha: ureC (LUU92_03035).
- Acrylamide <=> Acrylonitrile. Acrylamide <=> Acrylonitrile + H2O (R05379, EC 4.2.1.84). Catalysed by nitrile hydratase subunit alpha: nthA (LUU92_18845); nitrile hydratase subunit beta: nthB (LUU92_18850).
- 3'-Phosphoadenylyl sulfate <=> Adenylyl sulfate. 3'-Phosphoadenylyl sulfate + H2O <=> Adenylyl sulfate + Orthophosphate (R00508, EC 3.1.3.7). Catalysed by 3'(2'), 5'-bisphosphate nucleotidase: cysQ (LUU92_01380).
- O-Phospho-L-serine <=> L-Serine. O-Phospho-L-serine + H2O <=> L-Serine + Orthophosphate (R00582, EC 3.1.3.3). Catalysed by phosphoserine phosphatase: serB (LUU92_02665).
- D-Glucose 1-phosphate <=> alpha-D-Glucose 6-phosphate (R00959, EC 5.4.2.2). Catalysed by phosphoglucomutase: pgm (LUU92_13860).
- 2-Deoxy-5-keto-D-gluconic acid <=> 2-Deoxy-5-keto-D-gluconic acid 6-phosphate. 2-Deoxy-5-keto-D-gluconic acid + ATP <=> 2-Deoxy-5-keto-D-gluconic acid 6-phosphate + ADP (R05661, EC 2.7.1.92). Catalysed by 5-dehydro-2-deoxygluconokinase: iolC (LUU92_12335).
- LL-2,6-Diaminoheptanedioate <=> meso-2,6-Diaminoheptanedioate (R02735, EC 5.1.1.7). Catalysed by diaminopimelate epimerase: dapF (LUU92_27925).
- 2,3,4,5-Tetrahydrodipicolinate <=> (2S,4S)-4-Hydroxy-2,3,4,5-tetrahydrodipicolinate. 2,3,4,5-Tetrahydrodipicolinate + NAD+ + H2O <=> (2S,4S)-4-Hydroxy-2,3,4,5-tetrahydrodipicolinate + NADH + H+ (R04198, EC 1.17.1.8). Catalysed by 4-hydroxy-tetrahydrodipicolinate reductase: dapB (LUU92_24750).
- 2,3,4,5-Tetrahydrodipicolinate <=> (2S,4S)-4-Hydroxy-2,3,4,5-tetrahydrodipicolinate. 2,3,4,5-Tetrahydrodipicolinate + NADP+ + H2O <=> (2S,4S)-4-Hydroxy-2,3,4,5-tetrahydrodipicolinate + NADPH + H+ (R04199, EC 1.17.1.8). Catalysed by 4-hydroxy-tetrahydrodipicolinate reductase: dapB.
- 2,3,4,5-Tetrahydrodipicolinate <=> N-Succinyl-2-L-amino-6-oxoheptanedioate. Succinyl-CoA + 2,3,4,5-Tetrahydrodipicolinate + H2O <=> CoA + N-Succinyl-2-L-amino-6-oxoheptanedioate (R04365, EC 2.3.1.117). Catalysed by 2,3,4,5-tetrahydropyridine-2,6-dicarboxylate N-succinyltransferase: dapD (LUU92_06540).
- Ethanol <=> Acetaldehyde. Ethanol + 2 Ferricytochrome c <=> 2 Ferrocytochrome c + Acetaldehyde + 2 H+ (R05198, EC 1.1.2.8). Catalysed by alcohol dehydrogenase (cytochrome c): exaA (LUU92_18265).
- 2-Chloroethanol <=> Chloroacetaldehyde. 2-Chloroethanol + 2 Ferricytochrome c <=> Chloroacetaldehyde + 2 Ferrocytochrome c + 2 H+ (R05285, EC 1.1.2.8). Catalysed by alcohol dehydrogenase (cytochrome c): exaA.
- 4-Chlorocatechol <=> 3-Chloro-cis,cis-muconate. 4-Chlorocatechol + Oxygen <=> 3-Chloro-cis,cis-muconate (R04258, EC 1.13.11.1). Catalysed by catechol 1,2-dioxygenase: catA.
- Phenylacetonitrile <=> 2-Phenylacetamide. Phenylacetonitrile + H2O <=> 2-Phenylacetamide (R07854, EC 4.2.1.84). Catalysed by nitrile hydratase subunit alpha: nthA; nitrile hydratase subunit beta: nthB.
- Bromoxynil <=> 3,5-Dibromo-4-hydroxybenzamide. Bromoxynil + H2O <=> 3,5-Dibromo-4-hydroxybenzamide (R07780, EC 4.2.1.84). Catalysed by nitrile hydratase subunit alpha: nthA; nitrile hydratase subunit beta: nthB.
- Benzonitrile <=> Benzamide. Benzonitrile + H2O <=> Benzamide (R05596, EC 4.2.1.84). Catalysed by nitrile hydratase subunit alpha: nthA; nitrile hydratase subunit beta: nthB.
- 3-Fluorocatechol <=> 2-Fluoro-cis,cis-muconate. 3-Fluorocatechol + Oxygen <=> 2-Fluoro-cis,cis-muconate (R08114, EC 1.13.11.1). Catalysed by catechol 1,2-dioxygenase: catA.
- 4-Fluorocatechol <=> 3-Fluoro-cis,cis-muconate. 4-Fluorocatechol + Oxygen <=> 3-Fluoro-cis,cis-muconate (R08115, EC 1.13.11.1). Catalysed by catechol 1,2-dioxygenase: catA.
- Tetrachlorocatechol <=> Tetrachloro-cis,cis-muconate. Tetrachlorocatechol + Oxygen <=> Tetrachloro-cis,cis-muconate (R09134, EC 1.13.11.1). Catalysed by catechol 1,2-dioxygenase: catA.

## Other genes on the map
- prpB (LUU92_21550): methylisocitrate lyase [K03417; EC 4.1.3.30]
- fdx (LUU92_23720): ferredoxin, 2Fe-2S [K04755]
